AGORA2 Streptococcus mutans 15VF2: Fatty acid oxidation
Organism: Streptococcus mutans 15VF2
10 reactions and 8 genes.

1. Acetyl Coenzyme A Carboxylase (ACCOAC), EC 6.4.1.2
   Acetyl-CoA + ATP + Bicarbonate => ADP + H+ + Malonyl-CoA + phosphate  (cytosol)
   Genes: SMU40_RS07590
   Rhea 11311; KEGG R00742; MetaNetX MNXR95219

2. Acylcoa Hydrolase, Cis, Cis-11, 14-Eicosadienoyl Coenzyme A (CE4843HYDc)
   cis,cis-11,14-eicosadienoyl-CoA + H2O => CoA + Cis,Cis-11,14-Eicosadienoic Acid + H+  (cytosol)
   Genes: WP_002276584.1 or SMU40_RS08410

3. (13Z,16Z)-Docosadi-13,16-enoyl-CoA hydrolase (DCOAH)
   (13Z,16Z)-Docosadi-13,16-enoyl-CoA + H2O <=> CoA + 13,16-Docosadienoic acid + 2 H+  (cytosol)
   Genes: SMU40_RS08410 or WP_002276584.1

4. fatty-acyl-ACP hydrolase (FA80ACPHi), EC 3.1.2.21
   H2O + Octanoyl-ACP (n-C8:0ACP) => acyl carrier protein + H+ + octanoate (n-C8:0)  (cytosol)
   Genes: SMU40_RS08410 or WP_002276584.1
   MetaNetX MNXR82687

5. Acetyl Coenzyme A Acp Transacylase (ACOATA), EC 2.3.1.38
   acyl carrier protein + Acetyl-CoA <=> Acetyl-ACP + CoA  (cytosol)
   Genes: (SMU40_RS07935 or SMU40_RS04560) and SMU40_RS07960
   MetaNetX MNXR35617

6. fatty-acyl-ACP hydrolase (FAACPH)
   Decanoyl-ACP (n-C10:0ACP) + H2O <=> acyl carrier protein + caprate + H+  (cytosol)
   Genes: SMU40_RS08410 or WP_002276584.1

7. Palmitoyl Coenzyme A Hydrolase (HMR_0366), EC 3.1.2.2
   clupanodonyl CoA + H2O => clupanodonic acid + CoA + H+  (cytosol)
   Genes: WP_002276584.1 or SMU40_RS08410

8. Palmitoyl Coenzyme A Hydrolase (HMR_0382), EC 3.1.2.2
   11Z,14Z,17Z-Eicosatrienoyl Coenzyme A + H2O => 11,14,17-Eicosatrienoic acid + CoA + H+  (cytosol)
   Genes: WP_002276584.1 or SMU40_RS08410

9. Palmitoyl Coenzyme A Hydrolase (HMR_0414), EC 3.1.2.2
   adrenyl coenzyme A + H2O => adrenic acid + CoA + H+  (cytosol)
   Genes: WP_002276584.1 or SMU40_RS08410

10. Palmitoyl-CoA:retinol O-acyltransferase (PCOAAT)
   O2 + Palmitoyl-CoA (n-C16:0CoA) + All-trans-Retinol => Retinyl Palmitate + CoA + H2O  (cytosol)
   Genes: SMU40_RS00300 or WP_002265025.1